One subsystem of JX_bin_33_pep (JianfengLiu1/Biohydrogen_GEMs_iMeta), a genome-scale metabolic model of an organism or community that the file does not name: 14 reactions and 17 genes.
The model file names no subsystems; reactions are grouped by the subsystem or pathway that their identifiers have in BiGG, VMH, KEGG or MetaCyc, so a group may be only a fragment of its pathway.

- D-Glycerate 2-phosphate <-> H2O + Phosphoenolpyruvate in the cytosol. Enolase (EC 4.2.1.11), encoded by JX_bin_33_GM000418 or JX_bin_33_GM000939.
- ATP + D-Glucose -> ADP + D-Glucose 6-phosphate + H+ in the cytosol. Hexokinase (D-glucose:ATP) (EC 2.7.1.1, 2.7.1.2), encoded by JX_bin_33_GM000989.
- D-Glucose 6-phosphate <-> D-Fructose 6-phosphate in the cytosol. Glucose-6-phosphate isomerase (EC 5.3.1.9), encoded by JX_bin_33_GM000237.
- ATP + D-Fructose 6-phosphate -> ADP + D-Fructose 1,6-bisphosphate + H+ in the cytosol. Phosphofructokinase (EC 2.7.1.11), encoded by JX_bin_33_GM000310 or JX_bin_33_GM000865.
- D-Fructose 1,6-bisphosphate <-> Dihydroxyacetone phosphate + Glyceraldehyde 3-phosphate in the cytosol. Fructose-bisphosphate aldolase (EC 4.1.2.13), encoded by JX_bin_33_GM000866 or JX_bin_33_GM001088.
- Dihydroxyacetone phosphate <-> Glyceraldehyde 3-phosphate in the cytosol. Triose-phosphate isomerase (EC 5.3.1.1), encoded by JX_bin_33_GM001084.
- Glyceraldehyde 3-phosphate + Nicotinamide adenine dinucleotide + Phosphate <-> 3-Phospho-D-glyceroyl phosphate + H+ + Nicotinamide adenine dinucleotide - reduced in the cytosol. Glyceraldehyde-3-phosphate dehydrogenase (EC 1.2.1.12, 1.2.1.59), encoded by JX_bin_33_GM001098.
- 3-Phospho-D-glyceroyl phosphate + H+ + Nicotinamide adenine dinucleotide phosphate - reduced -> Glyceraldehyde 3-phosphate + Nicotinamide adenine dinucleotide phosphate + Phosphate in the cytosol. Glyceraldehyde-3-phosphate dehydrogenase (NAD(P)+) (phosphorylating) (EC 1.2.1.13, 1.2.1.59), encoded by JX_bin_33_GM001098.
- 3-Phospho-D-glycerate + ATP <-> 3-Phospho-D-glyceroyl phosphate + ADP in the cytosol. Phosphoglycerate kinase (EC 2.7.2.3), encoded by JX_bin_33_GM000669.
- D-Fructose 1,6-bisphosphate + H2O -> D-Fructose 6-phosphate + Phosphate in the cytosol. Fructose-bisphosphatase (EC 3.1.3.11), no gene assigned.
- L-Lactate + Nicotinamide adenine dinucleotide <-> H+ + Nicotinamide adenine dinucleotide - reduced + Pyruvate in the cytosol. L-lactate dehydrogenase (EC 1.1.1.27), encoded by JX_bin_33_GM000769 or JX_bin_33_GM001175.
- ATP + H2O + Pyruvate -> AMP + 2 H+ + Phosphoenolpyruvate + Phosphate in the cytosol. Phosphoenolpyruvate synthase (EC 2.7.9.2), encoded by JX_bin_33_GM000573.
- Coenzyme A + Nicotinamide adenine dinucleotide + Pyruvate -> Acetyl-CoA + CO2 + Nicotinamide adenine dinucleotide - reduced in the cytosol. Pyruvate dehydrogenase (EC 1.2.1, 1.2.1.51, 1.2.4.1), no gene assigned.
- D-Glycerate 2-phosphate <-> 3-Phospho-D-glycerate in the cytosol. Phosphoglycerate mutase (EC 5.4.2.1, 5.4.2.11, 5.4.2.12), encoded by JX_bin_33_GM000105 or JX_bin_33_GM000962 or JX_bin_33_GM001480.

Subsystem: Glycolysis / Gluconeogenesis